One subsystem of 1311.983 (emmamglass/Bacterial_Pathogens_GENRE_Database), a genome-scale metabolic model of Streptococcus agalactiae: 8 reactions and 5 genes.
The model file names no subsystems; reactions are grouped by the subsystem or pathway that their identifiers have in BiGG, VMH, KEGG or MetaCyc, so a group may be only a fragment of its pathway.
Identifiers like sagm:BSA_880 are KEGG genes, often of other species, which seem to stand in for this genome's matching genes.

reaction | equation | compartment | EC | gene rule | PMID
O-Phospho-4-hydroxy-L-threonine phospho-lyase (adding water) | 4-(Phosphonooxy)-threonine + H2O -> 4-Hydroxy-L-threonine + Phosphate | cytosol | 4.2.3.1 | sagm:BSA_880 | -
2.7.1.35 (Plastidal) | Pyridoxol + ATP <-> Pyridoxine phosphate + ADP + H+ | cytosol | 2.7.1.-, 2.7.1.35 | sagm:BSA_1530 | -
2.7.1.35 (Plastidal) | PM + ATP <-> Pyridoxamine phosphate + ADP + H+ | cytosol | 2.7.1.35 | sagm:BSA_1530 | -
PYRIDOXINE-4-DEHYDROGENASE-RXN | NADP + Pyridoxol <-> NADPH + H+ + Pyridoxal | cytosol | 1.1.1.65 | lft:FG051_00385 | -
Rxnbwi-11.D | Pyridoxal + ATP <-> Pyridoxal phosphate + ADP + H+ | cytosol | 2.7.1.35 | sagm:BSA_1530 | -
NAD-dependent threonine 4-phosphate dehydrogenase | NAD + 4-(Phosphonooxy)-threonine <-> 2-Amino-3-oxo-4-phosphonooxybutyrate + NADH + H+ | cytosol | 1.1.1.262 | rhj:HZY79_12550 | -
rxn05116 | H+ + 2-Amino-3-oxo-4-phosphonooxybutyrate -> 3-Amino-2-oxopropyl phosphate + CO2 | cytosol | - | rhj:HZY79_12550 | -
O-Phospho-4-hydroxy-L-threonine:2-oxoglutarate aminotransferase | 4-(Phosphonooxy)-threonine + 2-Oxoglutarate <-> 2-Oxo-3-hydroxy-4-phosphobutanoate + L-Glutamate | cytosol | 2.6.1.52 | sagm:BSA_16340 | -

Subsystem: Vitamin B6 metabolism